AGORA2 Campylobacter jejuni subsp jejuni 53161: Atrazine degradation
Organism: Campylobacter jejuni subsp jejuni 53161
4 reactions and 3 genes.

- Biuret + H2O <-> Allophanate + Ammonium in the cytosol. biuret amidohydrolase, encoded by WP_002851936.1 or CJE14_RS03710.
- Biuret + H2O + H+ <-> CO2 + Ammonium + Urea in the cytosol. Biuret amidohydrolase, encoded by WP_002851936.1 or CJE14_RS03710.
- H2O + H+ + Hydroxyatrazine <-> Ethylamine + N-Isopropylammelide in the cytosol. 4-(Ethylamino)-2-hydroxy-6-(isopropylamino)-1,3,5-triazine ethylaminohydrolase, encoded by WP_002869995.1.
- 2-Chloro-4-hydroxy-6-amino-1,3,5-triazine + H2O <-> Hydrochloric Acid + Ammelide in the cytosol. 4-(Ethylamino)-2-hydroxy-6-(isopropylamino)-1,3,5-triazine ethylaminohydrolase, encoded by WP_002869995.1.